Glycine, serine and threonine metabolism in Azorhizobium caulinodans (strain ATCC 43989 / DSM 5975 / ORS 571)
Subsystem of Path2Models BMID000000140621, a genome-scale metabolic model of Azorhizobium caulinodans (strain ATCC 43989 / DSM 5975 / ORS 571). It holds 39 reactions and 98 genes.
The model assigns no subsystems; reactions are grouped by the KEGG pathway of their KEGG reaction, so a group may be only a fragment of its pathway. Arrows are two-way because the pipeline did not curate directions.

- ATP + L-aspartate(1-) ⇌ 4-phosphonato-L-aspartic acid(2-) + ADP in the intracellular. ATP:L-aspartate 4-phosphotransferase (EC 2.7.2.4), encoded by AZC_4490 or MetaCyc_GJF3_3058_MONOMER or MetaCyc_GJF3_3059_MONOMER or MetaCyc_GJF3_4555_MONOMER.
- H(+) + 4-phosphonato-L-aspartic acid(2-) + NADPH ⇌ L-aspartate 4-semialdehyde + NADP(+) + phosphate in the intracellular. L-Aspartate-4-semialdehyde:NADP+ oxidoreductase (phosphorylating) (EC 1.2.1.11), encoded by AZC_3731 or MetaCyc_GJF3_3775_MONOMER.
- H(+) + NADH(2-) + L-aspartate 4-semialdehyde ⇌ L-homoserine zwitterion + NAD(+) in the intracellular. L-Homoserine:NAD+ oxidoreductase (EC 1.1.1.3), encoded by AZC_1848.
- H(+) + O-phosphonato-L-homoserine(2-) + ADP ⇌ ATP + L-homoserine zwitterion in the intracellular. ATP:L-homoserine O-phosphotransferase (EC 2.7.1.39), encoded by AZC_1467 or MetaCyc_GJF3_1483_MONOMER.
- H(+) + L-aspartate 4-semialdehyde + NADPH ⇌ L-homoserine zwitterion + NADP(+) in the intracellular. L-homoserine:NADP+ oxidoreductase (EC 1.1.1.3), encoded by AZC_1848 or MetaCyc_GJF3_1872_MONOMER or MetaCyc_GJF3_1919_MONOMER.
- H2O + betaine aldehyde + NADP(+) ⇌ 2 H(+) + betaine + NADPH in the intracellular. p-Cumic alcohol:NADP+ oxidoreductase (EC 1.2.1.8), encoded by AZC_1184.
- H2O + betaine aldehyde + NAD(+) ⇌ 2 H(+) + NADH(2-) + betaine in the intracellular. p-cumic alcohol:NAD+ oxidoreductase (EC 1.2.1.3, 1.2.1.8), encoded by AZC_1184 or MetaCyc_GJF3_1199_MONOMER or MetaCyc_GJF3_2939_MONOMER.
- homocysteine zwitterion + betaine ⇌ N,N-dimethylglycine zwitterion + L-methionine zwitterion in the intracellular. Trimethylaminoacetate:L-homosysteine S-methyltransferase (EC 2.1.1.5), encoded by AZC_4341.
- H(+) + NADH(2-) + 3-phospho-hydroxypyruvate ⇌ 3-phospho-D-glycerate + NAD(+) in the intracellular. 3-Phospho-D-glycerate:NAD+ 2-oxidoreductase (EC 1.1.1.95), encoded by AZC_0179 or AZC_0758 or AZC_0985 or AZC_3025 or MetaCyc_GJF3_999_MONOMER or MetaCyc_GJF3_2064_MONOMER or MetaCyc_GJF3_3061_MONOMER.
- 3-phospho-D-glycerate ⇌ 2-phospho-D-glycerate in the intracellular. 2-Phospho-D-glycerate 2,3-phosphomutase (EC 5.4.2.1, 5.4.2.4), encoded by AZC_0156 or MetaCyc_GJF3_156_MONOMER or MetaCyc_GJF3_1556_MONOMER or MetaCyc_GJF3_1773_MONOMER.
- H(+) + 2-phospho-D-glycerate + ADP ⇌ D-glycerate + ATP in the intracellular. ATP:(R)-glycerate 2-phosphotransferase (EC 2.7.1.165, 2.7.1.31), encoded by MetaCyc_GJF3_327_MONOMER.
- H(+) + NADH(2-) + 3-hydroxypyruvate ⇌ D-glycerate + NAD(+) in the intracellular. D-Glycerate:NAD+ 2-oxidoreductase (EC 1.1.1.26, 1.1.1.29, 1.1.1.79, 1.1.1.81), encoded by AZC_0324 or AZC_2038 or AZC_3359 or AZC_3465 or AZC_0236 or MetaCyc_GJF3_4262_MONOMER.
- H(+) + 3-hydroxypyruvate + NADPH ⇌ D-glycerate + NADP(+) in the intracellular. D-Glycerate:NADP+ 2-oxidoreductase (EC 1.1.1.79, 1.1.1.81, 1.1.1.92), encoded by AZC_0324 or AZC_2038 or AZC_3359 or AZC_3465 or AZC_0236 or MetaCyc_GJF3_327_MONOMER.
- H(+) + 3-phospho-D-glycerate + ADP ⇌ D-glycerate + ATP in the intracellular. ATP:(R)-glycerate 3-phosphotransferase (EC 2.7.1.31), encoded by MetaCyc_GJF3_327_MONOMER.
- H(+) + betaine aldehyde + NADPH ⇌ NADP(+) + choline in the intracellular. R08558 (EC 1.1.1.-, 1.1.1.1), encoded by AZC_1183.
- choline + an oxidized electron acceptor ⇌ AH2 + betaine aldehyde in the intracellular. choline:acceptor 1-oxidoreductase (EC 1.1.99.1), encoded by AZC_1183 or MetaCyc_GJF3_1198_MONOMER.
- H(+) + NADH(2-) + betaine aldehyde ⇌ NAD(+) + choline in the intracellular. R08557 (EC 1.1.1.-, 1.1.1.1, 1.1.99.1), encoded by AZC_1183 or MetaCyc_GJF3_1198_MONOMER.
- H(+) + NADH(2-) + lipoylprotein ⇌ dihydrolipoylprotein + NAD(+) in the intracellular. dihydrolipoylprotein:NAD+ oxidoreductase (EC 1.8.1.4), encoded by AZC_1746 or AZC_4009.
- NH4(+) + dihydrolipoylprotein + (6R)-5,10-methylenetetrahydrofolate ⇌ (6S)-5,6,7,8-tetrahydrofolate + S(8)-aminomethyldihydrolipoylprotein in the intracellular. S-aminomethyldihydrolipoylprotein:(6S)-tetrahydrofolate aminomethyltransferase (ammonia-forming) (EC 2.1.2.10), encoded by AZC_1375 or AZC_1377 or AZC_4245 or AZC_1261 or AZC_3051.
- CO(2) + S(8)-aminomethyldihydrolipoylprotein ⇌ glycine + lipoylprotein in the intracellular. glycine:lipoylprotein oxidoreductase (decarboxylating and acceptor-aminomethylating) (EC 1.4.4.2), encoded by AZC_4248 or AZC_4249.
- glycine + acetaldehyde ⇌ L-allothreonine zwitterion in the intracellular. L-Allothreonine acetaldehyde-lyase (EC 4.1.2.48, 4.1.2.49, 4.1.2.5), encoded by AZC_1923 or AZC_2018 or MetaCyc_GJF3_2044_MONOMER.
- H2O + sarcosine + dioxygen ⇌ hydrogen peroxide + glycine + formaldehyde in the intracellular. sarcosine:oxygen oxidoreductase (demethylating) (EC 1.5.3.1), encoded by AZC_1169 or AZC_1170 or AZC_1171 or AZC_1172 or AZC_1493 or AZC_1494 or AZC_1495 or AZC_1496 or AZC_3048 or MetaCyc_GJF3_1184_MONOMER or MetaCyc_GJF3_1185_MONOMER or MetaCyc_GJF3_1186_MONOMER or MetaCyc_GJF3_1187_MONOMER or MetaCyc_GJF3_1251_MONOMER or MetaCyc_GJF3_1253_MONOMER or MetaCyc_GJF3_1509_MONOMER or MetaCyc_GJF3_1510_MONOMER or MetaCyc_GJF3_1511_MONOMER or MetaCyc_GJF3_1512_MONOMER.
- H2O + Electron-transferring flavoprotein + sarcosine ⇌ a reduced electron-transfer flavoprotein + glycine + formaldehyde in the intracellular. sarcosine:electron-transfer flavoprotein oxidoreductase (demethylating) (EC 1.5.8.3), encoded by AZC_1169 or AZC_1170 or AZC_1171 or AZC_1172 or AZC_1493 or AZC_1494 or AZC_1495 or AZC_1496 or AZC_3048.
- (6R)-5,10-methylenetetrahydrofolate + H2O + glycine ⇌ L-serine + (6S)-5,6,7,8-tetrahydrofolate in the intracellular. 5,10-Methylenetetrahydrofolate:glycine hydroxymethyltransferase (EC 2.1.2.1), encoded by AZC_1261 or AZC_3051 or AZC_1375 or AZC_1377 or AZC_4245 or MetaCyc_GJF3_1276_MONOMER or MetaCyc_GJF3_1948_MONOMER or MetaCyc_GJF3_3087_MONOMER.
- H2O + O-phospho-L-serine ⇌ L-serine + phosphate in the intracellular. O-phospho-L-serine phosphohydrolase (EC 3.1.3.2, 3.1.3.26, 3.1.3.3, 3.1.3.8), encoded by AZC_2574 or MetaCyc_GJF3_1666_MONOMER or MetaCyc_GJF3_2604_MONOMER or MetaCyc_GJF3_4036_MONOMER.
- NH4(+) + pyruvate ⇌ L-serine in the intracellular. L-serine ammonia-lyase (EC 4.2.1.13, 4.3.1.15, 4.3.1.17, 4.3.1.19), encoded by AZC_3050 or AZC_3876 or AZC_1193 or AZC_2299 or MetaCyc_GJF3_3086_MONOMER or MetaCyc_GJF3_3921_MONOMER.
- H(+) + CMP + 3-sn-phosphatidyl-L-serine ⇌ a CDP-diacylglycerol + L-serine in the intracellular. CDP-diacylglycerol:L-serine 3-phosphatidyltransferase (EC 2.7.8.8), encoded by AZC_1510 or MetaCyc_GJF3_1527_MONOMER.
- H2O + D-glyceraldehyde 3-phosphate + L-tryptophan zwitterion ⇌ L-serine + (1S,2R)-1-C-(indol-3-yl)glycerol 3-phosphate(2-) in the intracellular. L-serine hydro-lyase [adding 1-C-(indol-3-yl)glycerol 3-phosphate; L-tryptophan and glyceraldehyde-3-phosphate-forming] (EC 4.2.1.20), encoded by AZC_1018 or AZC_1020 or MetaCyc_GJF3_1032_MONOMER.
- L-serine + glyoxylate ⇌ glycine + 3-hydroxypyruvate in the intracellular. L-Serine:glyoxylate aminotransferase (EC 2.6.1.45), encoded by AZC_1261 or AZC_3051.
- glycine + acetaldehyde ⇌ L-threonine zwitterion in the intracellular. L-threonine acetaldehyde-lyase (glycine-forming) (EC 4.1.2.48, 4.1.2.5), encoded by AZC_1923 or AZC_2018 or MetaCyc_GJF3_1948_MONOMER or MetaCyc_GJF3_2044_MONOMER.
- NH4(+) + 2-oxobutanoate ⇌ L-threonine zwitterion in the intracellular. L-threonine ammonia-lyase (2-oxobutanoate-forming) (EC 4.3.1.19), encoded by AZC_1193 or AZC_2299 or MetaCyc_GJF3_1208_MONOMER or MetaCyc_GJF3_2328_MONOMER or MetaCyc_GJF3_3086_MONOMER or MetaCyc_GJF3_3921_MONOMER.
- O-phosphonato-L-homoserine(2-) + H2O ⇌ L-threonine zwitterion + phosphate in the intracellular. O-phospho-L-homoserine phosphate-lyase (adding water;L-threonine-forming) (EC 4.2.3.1, 4.2.99.2), encoded by AZC_2239 or MetaCyc_GJF3_2267_MONOMER.
- 2 H(+) + NADH(2-) + L-2-amino-3-oxobutanoate ⇌ L-threonine zwitterion + NAD(+) in the intracellular. L-threonine:NAD+ oxidoreductase (EC 1.1.1.103), no gene assigned.
- H(+) + glycine + succinyl-CoA(5-) ⇌ CoA + CO(2) + 5-aminolevulinate in the intracellular. succinyl-CoA:glycine C-succinyltransferase (decarboxylating) (EC 2.3.1.37), encoded by AZC_0334.
- H2O + glycine + dioxygen ⇌ NH4(+) + hydrogen peroxide + glyoxylate in the intracellular. glycine:oxygen oxidoreductase (deaminating) (EC 1.4.3.19, 1.4.3.3), encoded by MetaCyc_GJF3_1684_MONOMER or MetaCyc_GJF3_3595_MONOMER.
- NH4(+) + hydrogen peroxide + methylglyoxal ⇌ ammonioacetone + H2O + dioxygen in the intracellular. aminoacetone:oxygen oxidoreductase(deaminating) (EC 1.4.3.21, 1.4.3.4), encoded by AZC_3405 or AZC_4484.
- H2O + L-cystathionine dizwitterion ⇌ NH4(+) + 2-oxobutanoate + L-cysteine zwitterion in the intracellular. L-cystathionine cysteine-lyase (deaminating; 2-oxobutanoate-forming) (EC 4.4.1.1), encoded by MetaCyc_GJF3_718_MONOMER.
- H2O + L-cystathionine dizwitterion ⇌ homocysteine zwitterion + L-serine in the intracellular. L-serine hydro-lyase (adding homocysteine; L-cystathionine-forming) (EC 4.2.1.22), encoded by MetaCyc_GJF3_27_MONOMER or MetaCyc_GJF3_718_MONOMER or MetaCyc_GJF3_2859_MONOMER.
- 2-oxoglutarate + O-phospho-L-serine ⇌ 3-phospho-hydroxypyruvate + L-glutamate in the intracellular. 3-Phosphoserine:2-oxoglutarate aminotransferase (EC 2.6.1.52), encoded by AZC_0984 or MetaCyc_GJF3_998_MONOMER.